A KEGG organism pathway
Organism: Acinetobacter baumannii MDR-ZJ06 (Prokaryotes > Bacteria > other Gammaproteobacteria > Acinetobacter)
Projected from a reference pathway through KEGG orthologs, so not all of it need apply to this organism.

[Genes]
ABZJ_01813: transcription-repair coupling factor [K03723; EC 5.6.2.4]
uvrA (ABZJ_03680): excinuclease ABC subunit UvrA [K03701]
uvrB (ABZJ_02965): excinuclease ABC subunit UvrB [K03702]
ABZJ_00354: UvrABC system protein C [K03703]
ABZJ_00482: ATP-dependent helicase [K03657; EC 5.6.2.4]
polA (ABZJ_00649): DNA polymerase I [K02335; EC 2.7.7.7]
ABZJ_00800: DNA ligase (NAD(+)) LigA [K01972; EC 6.5.1.2]

Name of this pathway: Nucleotide excision repair - Acinetobacter baumannii MDR-ZJ06
KEGG pathway abz03420
Class: Genetic Information Processing > Replication and repair
